Achromobacter xylosoxidans GCA_036527295.1 (cristalzucsd/Achromobacter_xylosoxidans): Cofactor and Prosthetic Group Biosynthesis
Organism: Achromobacter xylosoxidans
187 reactions and 153 genes.
The model file names no subsystems; reactions are grouped by the subsystem or pathway that their identifiers have in BiGG, VMH, KEGG or MetaCyc, so a group may be only a fragment of its pathway.

1. 3,4-Dihydroxy-2-butanone-4-phosphate synthase (DB4PS), EC 4.1.99.12
   D-Ribulose 5-phosphate => H+ + 3,4-dihydroxy-2-butanone 4-phosphate + Formate  (cytoplasm)
   Genes: G_MEE9942017__46__1 or G_MEE9937093__46__1

2. Riboflavin synthase (RBFSa), EC 2.5.1.9, 2.5.1.78
   4-(1-D-Ribitylamino)-5-aminouracil + 3,4-dihydroxy-2-butanone 4-phosphate => 6,7-Dimethyl-8-(1-D-ribityl)lumazine + Phosphate + 2 H2O  (cytoplasm)
   Genes: G_MEE9939330__46__1 or G_MEE9942016__46__1

3. Riboflavin synthase (RBFSb), EC 2.5.1.9
   2 6,7-Dimethyl-8-(1-D-ribityl)lumazine => 4-(1-D-Ribitylamino)-5-aminouracil + Riboflavin  (cytoplasm)
   Genes: G_MEE9939330__46__1

4. Riboflavin kinase (RBFK), EC 2.7.1.26
   ATP + Riboflavin => H+ + ADP + FMN  (cytoplasm)
   Genes: G_MEE9940651__46__1

5. FMN adenylyltransferase (FMNAT), EC 2.7.7.2
   H+ + ATP + FMN => Diphosphate + FAD  (cytoplasm)
   Genes: G_MEE9940651__46__1

6. FMN reductase (FMNRx), EC 1.5.1.41, 1.5.1.42, 1.5.1.36, 1.5.1.39, 1.5.1.-
   H+ + FMN + NADH => NAD+ + Reduced FMN  (cytoplasm)
   Genes: G_MEE9938958__46__1 or G_MEE9937364__46__1

7. FMN reductase (FMNRx2), EC 1.5.1.38, 1.5.1.39, 1.5.1.-
   H+ + FMN + NADPH => NADP+ + Reduced FMN  (cytoplasm)
   Genes: G_MEE9937364__46__1

8. Flavin reductase (FLVR), EC 1.5.1.41, 1.5.1.30
   H+ + Riboflavin + NADPH => NADP+ + Reduced riboflavin  (cytoplasm)
   Genes: G_MEE9938958__46__1 or G_MEE9941877__46__1

9. Flavin reductase (NAD) (FLVRx), EC 1.5.1.41, 1.5.1.36
   H+ + Riboflavin + NADH => NAD+ + Reduced riboflavin  (cytoplasm)
   Genes: G_MEE9938958__46__1

10. Glutathione oxidoreductase (GTHOr), EC 1.8.1.7
   H+ + NADPH + Oxidized glutathione <=> 2 Reduced glutathione + NADP+  (cytoplasm)
   Genes: G_MEE9939169__46__1

11. Formaldehyde glutathione ligase (spontaneous) (FALGTHLs), EC 4.4.1.22
   Reduced glutathione + Formaldehyde <=> Hydroxymethylglutathione  (cytoplasm)
   Genes: none (spontaneous)

12. Formaldehyde dehydrogenase (FALDH2), EC 1.1.1.284
   NAD+ + Hydroxymethylglutathione <=> H+ + S-Formylglutathione + NADH  (cytoplasm)
   Genes: G_MEE9937325__46__1

13. S-Formylglutathione hydralase (SFGTHi), EC 3.1.2.12
   H2O + S-Formylglutathione => H+ + Reduced glutathione + Formate  (cytoplasm)
   Genes: G_MEE9937253__46__1 or G_MEE9937253__46__1

14. NAD diphosphatase (NADDP), EC 3.6.1.22, 3.6.1.9
   NAD+ + H2O => 2 H+ + NMN + AMP  (cytoplasm)
   Genes: G_MEE9938413__46__1

15. Nicotinamide-nucleotide amidase (NMNDA), EC 3.5.1.42
   H2O + NMN => Ammonium + Nicotinate D-ribonucleotide  (cytoplasm)
   Genes: G_MEE9941017__46__1 or G_MEE9942012__46__1

16. Hydroxymethylpyrimidine kinase (ATP) (HMPK1), EC 2.7.1.49
   ATP + 4-Amino-5-hydroxymethyl-2-methylpyrimidine => H+ + 4-Amino-2-methyl-5-phosphomethylpyrimidine + ADP  (cytoplasm)
   Genes: G_MEE9937600__46__1 or G_MEE9937740__46__1

17. Phosphomethylpyrimidine kinase (PMPK), EC 2.7.4.7
   4-Amino-2-methyl-5-phosphomethylpyrimidine + ATP => ADP + 2-Methyl-4-amino-5-hydroxymethylpyrimidine diphosphate  (cytoplasm)
   Genes: G_MEE9937600__46__1 or G_MEE9937740__46__1

18. Thiamine-phosphate diphosphorylase (TMPPP), EC 2.5.1.3
   H+ + 2-Methyl-4-amino-5-hydroxymethylpyrimidine diphosphate + 4-Methyl-5-(2-phosphoethyl)-thiazole => Diphosphate + Thiamin monophosphate  (cytoplasm)
   Genes: G_MEE9937739__46__1

19. Thiamine-phosphate kinase (TMPK), EC 2.7.4.16
   ATP + Thiamin monophosphate => Thiamine diphosphate + ADP  (cytoplasm)
   Genes: G_MEE9942014__46__1

20. 2-Methyl-4-amino-5-hydroxymethylpyrimidine diphosphatase (2MAHMP)
   H2O + 2-Methyl-4-amino-5-hydroxymethylpyrimidine diphosphate => H+ + 4-Amino-2-methyl-5-phosphomethylpyrimidine + Phosphate  (cytoplasm)
   Genes: G_MEE9939267__46__1

21. NAD kinase (NADK), EC 2.7.1.23
   NAD+ + ATP => H+ + ADP + NADP+  (cytoplasm)
   Genes: G_MEE9938219__46__1

22. Isochorismate synthase (ICHORS_copy1), EC 5.4.4.2
   Chorismate => Isochorismate  (cytoplasm)
   Genes: G_MEE9938120__46__1

23. Isochorismatase (ICHORT), EC 3.3.2.1
   Isochorismate + H2O => Pyruvate + 2,3-Dihydro-2,3-dihydroxybenzoate  (cytoplasm)
   Genes: G_MEE9937734__46__1 or G_MEE9938154__46__1 or G_MEE9940773__46__1

24. 1-deoxy-D-xylulose 5-phosphate synthase (DXPS), EC 2.2.1.7
   H+ + Glyceraldehyde 3-phosphate + Pyruvate => 1-deoxy-D-xylulose 5-phosphate + CO2  (cytoplasm)
   Genes: G_MEE9938718__46__1

25. Thiazole phosphate synthesis (THZPSN3)
   IscS with bound sulfur + H+ + 1-deoxy-D-xylulose 5-phosphate + ATP + Dehydroglycine + NADPH => Diphosphate + NADP+ + 2 H2O + 4-Methyl-5-(2-phosphoethyl)-thiazole + AMP + IscS sulfur acceptor protein + CO2  (cytoplasm)
   Genes: G_MEE9940593__46__1 and G_MEE9942409__46__1

26. ISC Cysteine desulfuration (ICYSDS)
   L-Cysteine + IscS sulfur acceptor protein => IscS with bound sulfur + L-Alanine  (cytoplasm)
   Genes: G_MEE9940593__46__1

27. Alanine transaminase (ALATA_L2)
   Pyridoxal 5'-phosphate + L-Alanine => Pyridoxamine 5'-phosphate + Pyruvate  (cytoplasm)
   Genes: G_MEE9937051__46__1 or G_MEE9938497__46__1 or G_MEE9937817__46__1

28. Hypothetical enyme (HYPOE), EC 3.1.3.74
   Pyridoxamine 5'-phosphate + H2O => Pyridoxamine + Phosphate  (cytoplasm)
   Genes: G_MEE9942481__46__1

29. Pyridoxamine kinase (PYDAMK), EC 2.7.1.35
   Pyridoxamine + ATP => H+ + ADP + Pyridoxamine 5'-phosphate  (cytoplasm)
   Genes: G_MEE9940890__46__1

30. Pyridoxamine 5'-phosphate oxidase (PYAM5PO), EC 1.4.3.5
   O2 + Pyridoxamine 5'-phosphate + H2O => Pyridoxal 5'-phosphate + Ammonium + Hydrogen peroxide  (cytoplasm)
   Genes: G_MEE9938095__46__1

31. D-alanine transaminase (ALATA_D2)
   Pyridoxal 5'-phosphate + D-Alanine => Pyridoxamine 5'-phosphate + Pyruvate  (cytoplasm)
   Genes: G_MEE9937817__46__1 or G_MEE9937051__46__1 or G_MEE9938497__46__1

32. Pyridoxal 5-phosphate phosphatase (PYDXPP), EC 3.1.3.74
   Pyridoxal 5'-phosphate + H2O => Phosphate + Pyridoxal  (cytoplasm)
   Genes: G_MEE9942481__46__1

33. Pyridoxal kinase (PYDXK), EC 2.7.1.35
   ATP + Pyridoxal => Pyridoxal 5'-phosphate + H+ + ADP  (cytoplasm)
   Genes: G_MEE9940890__46__1

34. 8-amino-7-oxononanoate synthase (AOXSr2), EC 2.3.1.47
   Pimeloyl-[acyl-carrier protein] + L-Alanine => 8-Amino-7-oxononanoate + CO2 + Acyl carrier protein  (cytoplasm)

35. Adenosylmethionine-8-amino-7-oxononanoate transaminase (AMAOTr), EC 2.6.1.62
   S-Adenosyl-L-methionine + 8-Amino-7-oxononanoate <=> 7,8-Diaminononanoate + S-Adenosyl-4-methylthio-2-oxobutanoate  (cytoplasm)
   Genes: G_MEE9941359__46__1

36. Dethiobiotin synthase (DBTS), EC 6.3.3.3
   ATP + 7,8-Diaminononanoate + CO2 => 3 H+ + ADP + Phosphate + Dethiobiotin  (cytoplasm)
   Genes: G_MEE9941362__46__1

37. Biotin synthase (BTS5)
   S-Adenosyl-L-methionine + [2Fe-2S] iron-sulfur cluster + Dethiobiotin => H+ + L-Methionine + 5'-Deoxyadenosine + [2Fe-1S] desulfurated iron-sulfur cluster + Biotin  (cytoplasm)
   Genes: G_MEE9941682__46__1

38. ISC [2Fe-2S] regeneration (I2FE2SR)
   IscS with bound sulfur + [2Fe-1S] desulfurated iron-sulfur cluster + IscU scaffold protein => IscU with bound [2Fe-2S] cluster + 4 H+ + IscS sulfur acceptor protein  (cytoplasm)
   Genes: G_MEE9940593__46__1 and G_MEE9940592__46__1

39. ISC [2Fe-2S] Synthesis II (I2FE2SS2)
   IscU with bound [2Fe-2S] cluster + 2 IscS with bound sulfur + FADH2 + 2 Fe2+ => 6 H+ + IscU with two bound [2Fe-2S] clusters + 2 IscS sulfur acceptor protein + FAD  (cytoplasm)
   Genes: G_MEE9940593__46__1 and G_MEE9940592__46__1

40. ISC [4Fe-4S] Reduction (I4FE4SR)
   2 H+ + FADH2 + IscU with two bound [2Fe-2S] clusters => IscU with bound [4Fe-4S] cluster + FAD  (cytoplasm)
   Genes: G_MEE9940592__46__1

41. ISC [4Fe-4S] Transfer (I4FE4ST)
   4 H+ + IscU with bound [4Fe-4S] cluster => IscU scaffold protein + [4Fe-4S] iron-sulfur cluster  (cytoplasm)
   Genes: G_MEE9940591__46__1 and G_MEE9940592__46__1

42. Lipoate synthase (LIPOS)
   Octanoate (protein bound) + H+ + NAD+ + 2 S-Adenosyl-L-methionine + [4Fe-4S] iron-sulfur cluster => 2 L-Methionine + 2 5'-Deoxyadenosine + 2 Fe2+ + Lipoate (protein bound) + [2Fe-2S] iron-sulfur cluster + NADH  (cytoplasm)
   Genes: G_MEE9942583__46__1

43. 5'-deoxyadenosine nuclosidase (5DOAN)
   5'-Deoxyadenosine + H2O => 5'-deoxyribose + Adenine  (cytoplasm)

44. Ferrochelatase (FCLT), EC 4.99.1.1
   Protoporphyrin + Fe2+ => 2 H+ + Protoheme  (cytoplasm)
   Genes: G_MEE9938221__46__1

45. Heme O synthase (HEMEOS), EC 2.5.1.-
   Farnesyl diphosphate + H2O + Protoheme => Diphosphate + Heme O  (cytoplasm)
   Genes: G_MEE9937268__46__1

46. Iron-sulfur cluster repair (FESR)
   Fe2+ + [3Fe-4S] damaged iron-sulfur cluster => [4Fe-4S] iron-sulfur cluster  (cytoplasm)

47. Iron-sulfur cluster damage (peroxide, spontaneous) (FESD1s)
   2 H+ + Hydrogen peroxide + 2 [4Fe-4S] iron-sulfur cluster => 2 Iron (Fe3+) + 2 H2O + 2 [3Fe-4S] damaged iron-sulfur cluster  (cytoplasm)
   Genes: none (spontaneous)

48. Fe(III) reduction (FE3Ri)
   FADH2 + 2 Iron (Fe3+) => 2 H+ + 2 Fe2+ + FAD  (cytoplasm)
   Genes: G_MEE9938958__46__1

49. ISC [2Fe-2S] Synthesis (I2FE2SS)
   2 IscS with bound sulfur + FADH2 + 2 Fe2+ + IscU scaffold protein => IscU with bound [2Fe-2S] cluster + 6 H+ + 2 IscS sulfur acceptor protein + FAD  (cytoplasm)
   Genes: G_MEE9940593__46__1 and G_MEE9940592__46__1

50. ISC [2Fe-2S] Transfer (I2FE2ST)
   IscU with bound [2Fe-2S] cluster + 4 H+ => [2Fe-2S] iron-sulfur cluster + IscU scaffold protein  (cytoplasm)
   Genes: G_MEE9940591__46__1 and G_MEE9940592__46__1

51. Sirohydrochlorin ferrochelatase (SHCHF), EC 4.99.1.4
   Fe2+ + Sirohydrochlorin => 3 H+ + Siroheme  (cytoplasm)
   Genes: G_MEE9941658__46__1

52. Iron-sulfur cluster damage (nitrous oxide, spontaneous) (FESD2s)
   2 H+ + 2 Nitric oxide + 2 [4Fe-4S] iron-sulfur cluster => Nitrous oxide + 2 Iron (Fe3+) + H2O + 2 [3Fe-4S] damaged iron-sulfur cluster  (cytoplasm)
   Genes: none (spontaneous)

53. SUF [2Fe-2S] regeneration (S2FE2SR)
   SufSE with bound sulfur + ATP + H2O + [2Fe-1S] desulfurated iron-sulfur cluster + SufBCD scaffold complex => 5 H+ + SufBCD with bound [2Fe-2S] cluster + ADP + Phosphate + SufSE sulfur acceptor complex  (cytoplasm)
   Genes: G_MEE9941760__46__1

54. SUF [2Fe-2S] Transfer (S2FE2ST)
   4 H+ + SufBCD with bound [2Fe-2S] cluster => SufBCD scaffold complex + [2Fe-2S] iron-sulfur cluster  (cytoplasm)
   Genes: G_MEE9940591__46__1

55. SUF Cysteine desulfuration (SCYSDS)
   L-Cysteine + SufSE sulfur acceptor complex => SufSE with bound sulfur + L-Alanine  (cytoplasm)
   Genes: G_MEE9938735__46__1

56. MoaD sulfuration (nadh, assumed) (MOADSUx)
   IscS with bound sulfur + MoaD Protein with bound AMP + NADH => NAD+ + MoaD Protein with thiocarboxylate + AMP + IscS sulfur acceptor protein  (cytoplasm)
   Genes: G_MEE9941690__46__1 and G_MEE9940593__46__1

57. Molybdopterin synthase (MPTS)
   Cyclic pyranopterin monophosphate + Copper + 2 MoaD Protein with thiocarboxylate => 5 H+ + Molybdopterin + 2 MoaD Protein with carboxylate  (cytoplasm)
   Genes: G_MEE9938113__46__1

58. Molybdopterin synthase sulfurylase (MPTSS)
   H+ + ATP + MoaD Protein with carboxylate => MoaD Protein with bound AMP + Diphosphate  (cytoplasm)
   Genes: G_MEE9942409__46__1

59. Molybdopterin adenylyltransferase (MPTAT), EC 2.7.7.75
   H+ + Molybdopterin + ATP => Adenylated molybdopterin + Diphosphate  (cytoplasm)
   Genes: G_MEE9941617__46__1

60. Molybdenum cofactor synthase (MOCOS)
   2 H+ + Adenylated molybdopterin + Molybdate => Copper + H2O + AMP + Molybdenum cofactor  (cytoplasm)
   Genes: G_MEE9941692__46__1

61. Bis-molybdenum cofactor synthase (BMOCOS)
   Adenylated molybdopterin + Molybdenum cofactor => Bis-molybdenum cofactor + Copper + AMP  (cytoplasm)
   Genes: G_MEE9941692__46__1

62. Bis-molybdopterin guanine dinucleotide synthase (single GDP) (BMOGDS1)
   H+ + Bis-molybdenum cofactor + GTP => Bis-molybdopterin mono-guanine dinucleotide + Diphosphate  (cytoplasm)
   Genes: (G_MEE9940042__46__1 and G_MEE9941693__46__1) or G_MEE9941693__46__1

63. Bis-molybdopterin guanine dinucleotide synthase (BMOGDS2)
   H+ + Bis-molybdopterin mono-guanine dinucleotide + GTP => Bis-molybdopterin guanine dinucleotide + Diphosphate  (cytoplasm)
   Genes: (G_MEE9940042__46__1 and G_MEE9941693__46__1) or G_MEE9941693__46__1

64. Molybdopterin guanine dinucleotide synthase (MOGDS)
   H+ + GTP + Molybdenum cofactor => Molybdopterin guanine dinucleotide + Diphosphate  (cytoplasm)
   Genes: (G_MEE9940042__46__1 and G_MEE9941693__46__1) or G_MEE9941693__46__1

65. Molybdopterin cytidine dinucleotide synthase (MOCDS)
   H+ + CTP + Molybdenum cofactor => Diphosphate + Molybdopterin cytosine dinucleotide  (cytoplasm)

66. Tungsten pterin cofactor synthase (WCOS)
   2 H+ + Adenylated molybdopterin + Tungstate => Tungsten binding cofactor + Copper + H2O + AMP  (cytoplasm)
   Genes: G_MEE9941692__46__1

67. Tungsten bispterin cofactor synthase (BWCOS)
   Tungsten binding cofactor + Adenylated molybdopterin => Tungsten bispterin cofactor + Copper + AMP  (cytoplasm)
   Genes: G_MEE9941692__46__1

68. Tungsten bispterin guanine dinucleotide synthase (single GDP) (BWCOGDS1)
   H+ + Tungsten bispterin cofactor + GTP => Diphosphate + Tungsten bispterin cofactor mono-guanine dinucleotide  (cytoplasm)
   Genes: (G_MEE9940042__46__1 and G_MEE9941693__46__1) or G_MEE9941693__46__1

69. Tungsten bispterin guanine dinucleotide synthase (BWCOGDS2)
   H+ + Tungsten bispterin cofactor mono-guanine dinucleotide + GTP => Tungsten bispterin cofactor guanine dinucleotide + Diphosphate  (cytoplasm)
   Genes: (G_MEE9940042__46__1 and G_MEE9941693__46__1) or G_MEE9941693__46__1

70. Pyridoxine 5'-phosphate synthase (PDX5PS)
   NAD+ + O-Phospho-4-hydroxy-L-threonine + 1-deoxy-D-xylulose 5-phosphate => H+ + Phosphate + Pyridoxine 5'-phosphate + 2 H2O + NADH + CO2  (cytoplasm)
   Genes: G_MEE9938728__46__1 and G_MEE9941375__46__1

71. Pyridoxine 5-phosphate phosphatase (PDXPP), EC 3.1.3.74
   Pyridoxine 5'-phosphate + H2O => Pyridoxine + Phosphate  (cytoplasm)
   Genes: G_MEE9942481__46__1

72. Pyridoxine kinase (PYDXNK), EC 2.7.1.35
   Pyridoxine + ATP => H+ + ADP + Pyridoxine 5'-phosphate  (cytoplasm)
   Genes: G_MEE9940890__46__1

73. Pyridoxine 5'-phosphate oxidase (anaerboic (PDX5PO2)
   NAD+ + Pyridoxine 5'-phosphate => Pyridoxal 5'-phosphate + H+ + NADH  (cytoplasm)

74. Pyridoxine 5'-phosphate oxidase (PDX5POi), EC 1.4.3.5
   O2 + Pyridoxine 5'-phosphate => Pyridoxal 5'-phosphate + Hydrogen peroxide  (cytoplasm)
   Genes: G_MEE9938095__46__1

75. 1-deoxy-D-xylulose reductoisomerase (DXPRIi), EC 1.1.1.267
   H+ + 1-deoxy-D-xylulose 5-phosphate + NADPH => 2-C-methyl-D-erythritol 4-phosphate + NADP+  (cytoplasm)
   Genes: G_MEE9939480__46__1

76. 2-C-methyl-D-erythritol 4-phosphate cytidylyltransferase (MEPCT), EC 2.7.7.60
   H+ + CTP + 2-C-methyl-D-erythritol 4-phosphate => 4-(cytidine 5'-diphospho)-2-C-methyl-D-erythritol + Diphosphate  (cytoplasm)
   Genes: G_MEE9938400__46__1

77. 4-(cytidine 5'-diphospho)-2-C-methyl-D-erythritol kinase (CDPMEK), EC 2.7.1.148
   4-(cytidine 5'-diphospho)-2-C-methyl-D-erythritol + ATP => H+ + 2-phospho-4-(cytidine 5'-diphospho)-2-C-methyl-D-erythritol + ADP  (cytoplasm)
   Genes: G_MEE9942056__46__1

78. 2-C-methyl-D-erythritol 2,4-cyclodiphosphate synthase (MECDPS), EC 4.6.1.12
   2-phospho-4-(cytidine 5'-diphospho)-2-C-methyl-D-erythritol => 2-C-methyl-D-erythritol 2,4-cyclodiphosphate + CMP  (cytoplasm)
   Genes: G_MEE9938401__46__1

79. 2C-methyl-D-erythritol 2,4 cyclodiphosphate dehydratase (MECDPDH5)
   2 Flavodoxin reduced + H+ + 2-C-methyl-D-erythritol 2,4-cyclodiphosphate => H2O + 2 Flavodoxin semi oxidized + 1-hydroxy-2-methyl-2-(E)-butenyl 4-diphosphate  (cytoplasm)
   Genes: G_MEE9938976__46__1

80. 1-hydroxy-2-methyl-2-(E)-butenyl 4-diphosphate reductase (dmpp) (DMPPS), EC 1.17.1.2
   H+ + 1-hydroxy-2-methyl-2-(E)-butenyl 4-diphosphate + NADH => NAD+ + H2O + Dimethylallyl diphosphate  (cytoplasm)
   Genes: G_MEE9938675__46__1

81. Dimethylallyltranstransferase (DMATT), EC 2.5.1.1
   Isopentenyl diphosphate + Dimethylallyl diphosphate => Geranyl diphosphate + Diphosphate  (cytoplasm)
   Genes: G_MEE9938717__46__1 or G_MEE9942397__46__1

82. Geranyltranstransferase (GRTT), EC 2.5.1.10
   Geranyl diphosphate + Isopentenyl diphosphate => Diphosphate + Farnesyl diphosphate  (cytoplasm)
   Genes: G_MEE9938717__46__1

83. Undecaprenyl diphosphate synthase (UDCPDPS), EC 2.5.1.31
   Farnesyl diphosphate + 8 Isopentenyl diphosphate => 8 Diphosphate + Undecaprenyl diphosphate  (cytoplasm)
   Genes: G_MEE9939478__46__1

84. Octaprenyl pyrophosphate synthase (OCTDPS), EC 2.5.1.90
   Farnesyl diphosphate + 5 Isopentenyl diphosphate => All-trans-Octaprenyl diphosphate + 5 Diphosphate  (cytoplasm)
   Genes: G_MEE9942397__46__1

85. Hydroxybenzoate octaprenyltransferase (HBZOPT), EC 2.5.1.39
   4-Hydroxybenzoate + All-trans-Octaprenyl diphosphate => Diphosphate + 3-Octaprenyl-4-hydroxybenzoate  (cytoplasm)
   Genes: G_MEE9942646__46__1

86. Octaprenyl-hydroxybenzoate decarboxylase (OPHBDC), EC 4.1.1.98
   H+ + 3-Octaprenyl-4-hydroxybenzoate => 2-Octaprenylphenol + CO2  (cytoplasm)
   Genes: G_MEE9941648__46__1

87. 2-Octaprenylphenol hydroxylase (anaerobic) (OPHHX3)
   NAD+ + 2 ATP + 2-Octaprenylphenol + 3 H2O => 3 H+ + 2 ADP + 2 Phosphate + 2-Octaprenyl-6-hydroxyphenol + NADH  (cytoplasm)

88. 2-octaprenyl-6-hydroxyphenol methylase (OHPHM), EC 2.1.1.222
   S-Adenosyl-L-methionine + 2-Octaprenyl-6-hydroxyphenol => H+ + S-Adenosyl-L-homocysteine + 2-Octaprenyl-6-methoxyphenol  (cytoplasm)
   Genes: G_MEE9938614__46__1

89. 2-octaprenyl-6-methoxyphenol hydroxylase (NADPH) (OMPHHXy)
   H+ + O2 + 2-Octaprenyl-6-methoxyphenol + NADPH => NADP+ + H2O + 2-Octaprenyl-6-methoxy-1,4-benzoquinol  (cytoplasm)
   Genes: G_MEE9938173__46__1

90. 2-Octaprenyl-6-methoxy-benzoquinol methylase (OMBZLM), EC 2.1.1.201
   S-Adenosyl-L-methionine + 2-Octaprenyl-6-methoxy-1,4-benzoquinol => H+ + S-Adenosyl-L-homocysteine + 2-Octaprenyl-3-methyl-6-methoxy- 1,4-benzoquinol  (cytoplasm)
   Genes: G_MEE9937593__46__1

91. 2-Octaprenyl-3-methyl-6-methoxy-1,4-benzoquinol hydroxylase (NADPHl) (OMMBLHXy)
   H+ + O2 + NADPH + 2-Octaprenyl-3-methyl-6-methoxy- 1,4-benzoquinol => NADP+ + 2-Octaprenyl-3-methyl-5-hydroxy-6-methoxy-1,4-benzoquinol + H2O  (cytoplasm)
   Genes: G_MEE9937407__46__1

92. 3-Dimethylubiquinonol 3-methyltransferase (DMQMT), EC 2.1.1.64
   S-Adenosyl-L-methionine + 2-Octaprenyl-3-methyl-5-hydroxy-6-methoxy-1,4-benzoquinol => H+ + Ubiquinol-8 + S-Adenosyl-L-homocysteine  (cytoplasm)
   Genes: G_MEE9938614__46__1

93. 2-Octaprenylphenol hydroxylase (NADPH) (OPHHXy)
   H+ + O2 + 2-Octaprenylphenol + NADPH => NADP+ + H2O + 2-Octaprenyl-6-hydroxyphenol  (cytoplasm)
   Genes: G_MEE9937407__46__1

94. 1-hydroxy-2-methyl-2-(E)-butenyl 4-diphosphate reductase (ipdp) (IPDPS), EC 1.17.1.2
   H+ + 1-hydroxy-2-methyl-2-(E)-butenyl 4-diphosphate + NADH => NAD+ + H2O + Isopentenyl diphosphate  (cytoplasm)
   Genes: G_MEE9938675__46__1

95. GTP cyclohydrolase II (25drapp) (GTPCII2), EC 3.5.4.25
   3 H2O + GTP => 2 H+ + Diphosphate + Formate + 2,5-Diamino-6-(ribosylamino)-4-(3H)-pyrimidinone 5'-phosphate  (cytoplasm)
   Genes: G_MEE9942017__46__1

96. Diaminohydroxyphosphoribosylaminopryrimidine deaminase (25drapp) (DHPPDA2), EC 3.5.4.26
   H+ + H2O + 2,5-Diamino-6-(ribosylamino)-4-(3H)-pyrimidinone 5'-phosphate => 5-Amino-6-(5'-phosphoribosylamino)uracil + Ammonium  (cytoplasm)
   Genes: G_MEE9937821__46__1

97. 5-amino-6-(5-phosphoribosylamino)uracil reductase (APRAUR), EC 1.1.1.193
   H+ + 5-Amino-6-(5'-phosphoribosylamino)uracil + NADPH => NADP+ + 5-Amino-6-(5'-phosphoribitylamino)uracil  (cytoplasm)
   Genes: G_MEE9937821__46__1

98. Pyrimidine phosphatase (PMDPHT), EC 3.1.3.104, 3.1.3.-
   H2O + 5-Amino-6-(5'-phosphoribitylamino)uracil => Phosphate + 4-(1-D-Ribitylamino)-5-aminouracil  (cytoplasm)

99. 4-amino-4-deoxychorismate synthase (ADCS), EC 2.6.1.85
   Chorismate + L-Glutamine => L-Glutamate + 4-amino-4-deoxychorismate  (cytoplasm)
   Genes: G_MEE9937401__46__1 and (G_MEE9938120__46__1 or G_MEE9938120__46__1)

100. 4-aminobenzoate synthase (ADCL), EC 4.1.3.38
   4-amino-4-deoxychorismate => H+ + Pyruvate + 4-Aminobenzoate  (cytoplasm)
   Genes: G_MEE9938119__46__1

101. Dihydropteroate synthase (DHPS2), EC 2.5.1.15
   6-hydroxymethyl-dihydropterin pyrophosphate + 4-Aminobenzoate => Diphosphate + Dihydropteroate  (cytoplasm)
   Genes: G_MEE9941511__46__1

102. Dihydrofolate synthase (DHFS), EC 6.3.2.12, 6.3.2.17
   ATP + L-Glutamate + Dihydropteroate => H+ + ADP + Phosphate + 7,8-Dihydrofolate  (cytoplasm)
   Genes: G_MEE9939467__46__1

103. Dihydrofolate reductase (DHFR), EC 1.5.1.3
   H+ + NADPH + 7,8-Dihydrofolate <=> 5,6,7,8-Tetrahydrofolate + NADP+  (cytoplasm)
   Genes: G_MEE9942096__46__1

104. P-aminobenzoyl-glutamate hydrolase (4ABZGLUH)
   H2O + 4-aminobenzoyl-glutamate <=> L-Glutamate + 4-Aminobenzoate  (cytoplasm)
   Genes: G_MEE9938695__46__1

105. Glutamyl-tRNA synthetase (GLUTRS), EC 6.1.1.17, 6.1.1.24
   ATP + L-Glutamate + TRNA (Glu) => L-Glutamyl-tRNA(Glu) + Diphosphate + AMP  (cytoplasm)
   Genes: G_MEE9937792__46__1

106. Glutamyl-tRNA reductase (GLUTRR), EC 1.2.1.70
   H+ + L-Glutamyl-tRNA(Glu) + NADPH => L-Glutamate 1-semialdehyde + NADP+ + TRNA (Glu)  (cytoplasm)
   Genes: G_MEE9942366__46__1

107. Glutamate-1-semialdehyde aminotransferase (G1SAT), EC 5.4.3.8
   L-Glutamate 1-semialdehyde <=> 5-Amino-4-oxopentanoate  (cytoplasm)
   Genes: G_MEE9937738__46__1

108. Porphobilinogen synthase (PPBNGS), EC 4.2.1.24
   2 5-Amino-4-oxopentanoate => H+ + 2 H2O + Porphobilinogen  (cytoplasm)
   Genes: G_MEE9942672__46__1

109. Hydroxymethylbilane synthase (HMBS), EC 2.5.1.61, 4.3.1.8
   H2O + 4 Porphobilinogen => 4 Ammonium + Hydroxymethylbilane  (cytoplasm)
   Genes: G_MEE9938760__46__1

110. Uroporphyrinogen-III synthase (UPP3S), EC 4.2.1.75
   Hydroxymethylbilane => Uroporphyrinogen III + H2O  (cytoplasm)

111. Uroporphyrinogen decarboxylase (uroporphyrinogen III) (UPPDC1), EC 4.1.1.37
   4 H+ + Uroporphyrinogen III => Coproporphyrinogen III + 4 CO2  (cytoplasm)
   Genes: G_MEE9937444__46__1

112. Oxygen Independent coproporphyrinogen-III oxidase (CPPPGO2), EC 1.3.98.3, 1.3.99.22
   2 S-Adenosyl-L-methionine + Coproporphyrinogen III => 2 L-Methionine + 2 5'-Deoxyadenosine + Protoporphyrinogen IX + 2 CO2  (cytoplasm)
   Genes: G_MEE9939059__46__1

113. Protoporphyrinogen oxidase (aerobic) (PPPGO), EC 1.3.3.4
   1.5 O2 + Protoporphyrinogen IX => Protoporphyrin + 3 H2O  (cytoplasm)
   Genes: G_MEE9940735__46__1

114. Protoporphyrinogen oxidase (anaerobic) (PPPGO3), EC 1.3.3.4
   3 Fumarate + Protoporphyrinogen IX => Protoporphyrin + 3 Succinate  (cytoplasm)

115. Coproporphyrinogen oxidase (O2 required) (CPPPGO), EC 1.3.3.3
   2 H+ + O2 + Coproporphyrinogen III => 2 H2O + Protoporphyrinogen IX + 2 CO2  (cytoplasm)
   Genes: G_MEE9938918__46__1

116. Uroporphyrinogen methyltransferase (UPP3MT), EC 2.1.1.107
   2 S-Adenosyl-L-methionine + Uroporphyrinogen III => H+ + Dihydrosirohydrochlorin + 2 S-Adenosyl-L-homocysteine  (cytoplasm)
   Genes: G_MEE9941658__46__1 or G_MEE9938762__46__1

117. Sirohydrochlorin dehydrogenase (NAD) (SHCHD2), EC 1.3.1.76
   NAD+ + Dihydrosirohydrochlorin => H+ + Sirohydrochlorin + NADH  (cytoplasm)
   Genes: G_MEE9941658__46__1

118. O-Phospho-4-hydroxy-L-threonine:2-oxoglutarate aminotransferase (OHPBAT), EC 2.6.1.52
   2-Oxo-3-hydroxy-4-phosphobutanoate + L-Glutamate <=> 2-Oxoglutarate + O-Phospho-4-hydroxy-L-threonine  (cytoplasm)
   Genes: G_MEE9938617__46__1

119. Gamma-glutamylcysteine synthetase (GLUCYS), EC 6.3.2.2
   L-Cysteine + ATP + L-Glutamate => H+ + ADP + Phosphate + Gamma-L-Glutamyl-L-cysteine  (cytoplasm)
   Genes: G_MEE9937561__46__1

120. Glutathione synthetase (GTHS), EC 6.3.2.3
   ATP + Glycine + Gamma-L-Glutamyl-L-cysteine => H+ + Reduced glutathione + ADP + Phosphate  (cytoplasm)
   Genes: G_MEE9939064__46__1

121. FAD reductase (FADRx), EC 1.5.1.37, 1.5.1.36, 1.5.1.45
   H+ + NADH + FAD => FADH2 + NAD+  (cytoplasm)
   Genes: G_MEE9938958__46__1

122. GTP diphosphokinase (GTPDPK), EC 2.7.6.5
   ATP + GTP => H+ + Guanosine 3'-diphosphate 5'-triphosphate + AMP  (cytoplasm)
   Genes: G_MEE9938443__46__1

123. Guanosine-5'-triphosphate,3'-diphosphate diphosphatase (GTPDPDP), EC 3.6.1.40, 3.6.1.11
   Guanosine 3'-diphosphate 5'-triphosphate + H2O => H+ + Phosphate + Guanosine 3',5'-bis(diphosphate)  (cytoplasm)
   Genes: G_MEE9941508__46__1 or G_MEE9941508__46__1

124. Guanosine-3',5'-bis(diphosphate) 3'-diphosphatase (PPGPPDP), EC 3.1.7.2
   H2O + Guanosine 3',5'-bis(diphosphate) => GDP + Diphosphate  (cytoplasm)
   Genes: G_MEE9939662__46__1

125. Guanosine 3'-diphosphate 5'-triphosphate 3'-diphosphatase (GDPTPDP), EC 3.1.7.2
   Guanosine 3'-diphosphate 5'-triphosphate + H2O => Diphosphate + GTP  (cytoplasm)
   Genes: G_MEE9939662__46__1

126. Acyl-carrier protein synthase (ACPS1), EC 2.7.8.7
   Apoprotein + CoA => H+ + Adenosine 3',5'-bisphosphate + Acyl carrier protein  (cytoplasm)
   Genes: G_MEE9941374__46__1

127. Aspartate 1-decarboxylase (ASP1DC), EC 4.1.1.15, 4.1.1.11
   H+ + L-Aspartate => Beta-Alanine + CO2  (cytoplasm)
   Genes: G_MEE9938957__46__1

128. Pantothenate synthase (PANTS), EC 6.3.2.1
   Beta-Alanine + ATP + (R)-Pantoate => H+ + (R)-Pantothenate + Diphosphate + AMP  (cytoplasm)
   Genes: G_MEE9937647__46__1

129. Pantothenate kinase (PNTK), EC 2.7.1.33
   (R)-Pantothenate + ATP => H+ + ADP + D-4'-Phosphopantothenate  (cytoplasm)
   Genes: G_MEE9942605__46__1

130. Phosphopantothenate-cysteine ligase (PPNCL2), EC 6.3.2.5
   CTP + L-Cysteine + D-4'-Phosphopantothenate => H+ + Diphosphate + CMP + N-((R)-4-Phosphopantothenoyl)-L-cysteine  (cytoplasm)
   Genes: G_MEE9940654__46__1

131. Phosphopantothenoylcysteine decarboxylase (PPCDC), EC 4.1.1.36
   H+ + N-((R)-4-Phosphopantothenoyl)-L-cysteine => Pantetheine 4'-phosphate + CO2  (cytoplasm)
   Genes: G_MEE9940654__46__1

132. Pantetheine-phosphate adenylyltransferase (PTPATi), EC 2.7.7.3
   H+ + Pantetheine 4'-phosphate + ATP => Diphosphate + Dephospho-CoA  (cytoplasm)
   Genes: G_MEE9942028__46__1

133. Dephospho-CoA kinase (DPCOAK), EC 2.7.1.24
   ATP + Dephospho-CoA => H+ + ADP + CoA  (cytoplasm)
   Genes: G_MEE9937651__46__1

134. Adenosyl cobinamide kinase (ADOCBIK), EC 2.7.1.156
   ATP + Adenosyl cobinamide => H+ + ADP + Adenosyl cobinamide phosphate  (cytoplasm)
   Genes: G_MEE9942659__46__1

135. 1-Deoxy-D-xylulose kinase (DXYLK), EC 2.7.1
   1-deoxy-D-xylulose + ATP => H+ + ADP + 1-deoxy-D-xylulose 5-phosphate  (cytoplasm)
   Genes: G_MEE9937643__46__1

136. Thiamine kinase (TMK), EC 2.7.1.89
   ATP + Thiamin => H+ + ADP + Thiamin monophosphate  (cytoplasm)
   Genes: G_MEE9937740__46__1 or G_MEE9942530__46__1

137. GTP cyclohydrolase I (GTPCI), EC 3.5.4.16
   H2O + GTP => H+ + 2-Amino-4-hydroxy-6-(erythro-1,2,3-trihydroxypropyl)dihydropteridine triphosphate + Formate  (cytoplasm)
   Genes: G_MEE9938719__46__1 or G_MEE9938719__46__1 or G_MEE9940093__46__1

138. Dihydroneopterin triphosphate pyrophosphatase (DNTPPA), EC 3.6.1.67
   H2O + 2-Amino-4-hydroxy-6-(erythro-1,2,3-trihydroxypropyl)dihydropteridine triphosphate => H+ + Dihydroneopterin monophosphate + Diphosphate  (cytoplasm)
   Genes: G_MEE9937666__46__1

139. Dihydroneopterin monophosphate dephosphorylase (DNMPPA), EC 3.6.1.-
   Dihydroneopterin monophosphate + H2O => Phosphate + Dihydroneopterin  (cytoplasm)

140. Dihydroneopterin epimerase (DHNPTE)
   Dihydroneopterin <=> Dihydromonapterin  (cytoplasm)
   Genes: G_MEE9937411__46__1

141. Dihydroneopterin aldolase reversible (DHNPA2r), EC 4.1.2.25
   Dihydroneopterin <=> 6-hydroxymethyl dihydropterin + Glycolaldehyde  (cytoplasm)
   Genes: G_MEE9937411__46__1

142. 6-hydroxymethyl-dihydropterin pyrophosphokinase (HPPK2), EC 2.7.6.3
   ATP + 6-hydroxymethyl dihydropterin => H+ + 6-hydroxymethyl-dihydropterin pyrophosphate + AMP  (cytoplasm)
   Genes: G_MEE9938063__46__1

143. 6-carboxy-5,6,7,8-tetrahydropterin synthase (CPH4S), EC 4.1.2.50
   H2O + 2-Amino-4-hydroxy-6-(erythro-1,2,3-trihydroxypropyl)dihydropteridine triphosphate => H+ + Inorganic triphosphate + 6-carboxy-5,6,7,8-tetrahydropterin + Acetaldehyde  (cytoplasm)
   Genes: G_MEE9940120__46__1

144. GDP diphosphokinase (GDPDPK), EC 2.7.6.5
   ATP + GDP => H+ + Guanosine 3',5'-bis(diphosphate) + AMP  (cytoplasm)
   Genes: G_MEE9938443__46__1

145. Erythrose 4-phosphate dehydrogenase (E4PD), EC 1.2.1.72
   NAD+ + D-Erythrose 4-phosphate + H2O <=> 2 H+ + NADH + 4-Phospho-D-erythronate  (cytoplasm)
   Genes: G_MEE9941636__46__1

146. Erythronate 4-phosphate (4per) dehydrogenase (PERD), EC 1.1.1.290
   NAD+ + 4-Phospho-D-erythronate <=> H+ + 2-Oxo-3-hydroxy-4-phosphobutanoate + NADH  (cytoplasm)
   Genes: G_MEE9937064__46__1 or G_MEE9937409__46__1 or G_MEE9937568__46__1 or G_MEE9937585__46__1 or G_MEE9937941__46__1 or G_MEE9939197__46__1 or G_MEE9939783__46__1 or G_MEE9940392__46__1 or G_MEE9940719__46__1 or G_MEE9940781__46__1

147. FAD reductase (FADRx2), EC 1.5.1.45, 1.5.1.30
   H+ + NADPH + FAD => FADH2 + NADP+  (cytoplasm)
   Genes: G_MEE9941566__46__1

148. S-adenosylmethione:2-demthylmenaquinole methyltransferase (menaquinone 8) (AMMQLT8), EC 2.1.1.163
   S-Adenosyl-L-methionine + 2-Demethylmenaquinol 8 => H+ + S-Adenosyl-L-homocysteine + Menaquinol 8  (cytoplasm)
   Genes: G_MEE9937593__46__1

149. 7-cyano-7-carbaguanine synthase (CCGS), EC 6.3.4.20
   Ammonium + ATP + 7-deaza-7-carboxyguanine => 7-cyano-7-carbaguanine + H+ + ADP + Phosphate + H2O  (cytoplasm)
   Genes: G_MEE9942320__46__1

150. 7-cyano-7-deazaguanine reductase (CDGR), EC 1.7.1.13
   7-cyano-7-carbaguanine + 3 H+ + 2 NADPH => 7-aminomethyl-7-deazaguanine + 2 NADP+  (cytoplasm)
   Genes: G_MEE9941366__46__1

151. SUF [4Fe-4S] Transfer (S4FE4ST)
   4 H+ + SufBCD with bound [4Fe-4S] cluster => SufBCD scaffold complex + [4Fe-4S] iron-sulfur cluster  (cytoplasm)
   Genes: G_MEE9940591__46__1

152. Lipoyl(octanoyl) transferase (LIPOCT)
   H+ + Octanoyl-ACP (n-C8:0ACP) => Octanoate (protein bound) + Acyl carrier protein  (cytoplasm)
   Genes: G_MEE9942595__46__1

153. Tyrosine lyase (TYRL), EC 4.1.99.19
   L-Tyrosine + S-Adenosyl-L-methionine + NADPH => H+ + P-Cresol + L-Methionine + 5'-Deoxyadenosine + NADP+ + Dehydroglycine  (cytoplasm)
   Genes: G_MEE9937601__46__1

154. 4-Hydroxy-L-threonine kinase (4HTHRK), EC 2.7.1
   ATP + 4-Hydroxy-L-threonine => H+ + ADP + O-Phospho-4-hydroxy-L-threonine  (cytoplasm)

155. 4-amino-2-methyl-5-phosphomethylpyrimidine synthetase (AMPMS2)
   NAD+ + 5-amino-1-(5-phospho-D-ribosyl)imidazole + H2O => 3 H+ + 4-Amino-2-methyl-5-phosphomethylpyrimidine + NADH + 2 Formate  (cytoplasm)
   Genes: G_MEE9942405__46__1

156. 3-methyl-2-oxobutanoate hydroxymethyltransferase (MOHMT), EC 2.1.2.11
   3-Methyl-2-oxobutanoate + 5,10-Methylenetetrahydrofolate + H2O => 5,6,7,8-Tetrahydrofolate + 2-Dehydropantoate  (cytoplasm)
   Genes: G_MEE9937309__46__1

157. 2-dehydropantoate 2-reductase (DPR), EC 1.1.1.169
   H+ + 2-Dehydropantoate + NADPH => NADP+ + (R)-Pantoate  (cytoplasm)
   Genes: G_MEE9937086__46__1

158. Glutathione hydralase (periplasmic) (GTHRDHpp), EC 3.4.19.13
   H2O + Reduced glutathione => Cys Gly + L-Glutamate  (periplasm)
   Genes: G_MEE9938079__46__1

159. Chorismate pyruvate lyase (CHRPL), EC 4.1.3.40
   Chorismate => 4-Hydroxybenzoate + Pyruvate  (cytoplasm)
   Genes: G_MEE9939375__46__1

160. Cyclic pyranopterin monophosphate synthase (CPMPS), EC 4.1.99.18
   H2O + GTP => Cyclic pyranopterin monophosphate + Diphosphate  (cytoplasm)
   Genes: G_MEE9940044__46__1 and G_MEE9941689__46__1

161. Hydroxyethylthiazole kinase (HETZK), EC 2.7.1.50
   ATP + 4-Methyl-5-(2-hydroxyethyl)-thiazole => H+ + ADP + 4-Methyl-5-(2-phosphoethyl)-thiazole  (cytoplasm)
   Genes: G_MEE9940555__46__1

162. 1,4-dihydroxy-2-napthoyl-CoA synthase (DHNCOAS)
   H+ + O-Succinylbenzoyl-CoA => H2O + 1,4-dihydroxy-2-napthoyl-CoA  (cytoplasm)
   Genes: G_MEE9939179__46__1

163. 1,4-dihydroxy-2-napthoyl-CoA thioesterase (DHNCOAT)
   H2O + 1,4-dihydroxy-2-napthoyl-CoA => H+ + 1,4-Dihydroxy-2-naphthoate + CoA  (cytoplasm)
   Genes: G_MEE9937934__46__1

164. NADP phosphatase (NADPPPS), EC 3.1.3.2, 3.1.3.-, 3.1.3.1
   NADP+ + H2O => NAD+ + Phosphate  (cytoplasm)
   Genes: G_MEE9941177__46__1

165. NAD synthase (nh3) (NADS1), EC 6.3.5.1, 6.3.1.5
   Ammonium + ATP + Deamino-NAD+ => H+ + NAD+ + Diphosphate + AMP  (cytoplasm)
   Genes: G_MEE9939347__46__1

166. Biotin sulfoxide reductase (BSORy), EC 1.-.-.-
   H+ + NADPH + D-biotin d-sulfoxide => NADP+ + H2O + Biotin  (cytoplasm)
   Genes: G_MEE9941903__46__1

167. (L-seryl)adenylate synthase (SERASr)
   H+ + L-Serine + ATP <=> Diphosphate + L-seryl-AMP  (cytoplasm)
   Genes: G_MEE9940871__46__1

168. 2-succinyl-6-hydroxy-2,4-cyclohexadiene 1-carboxylate synthase (SHCHCS3), EC 4.2.99.20
   2-succinyl-5-enolpyruvyl-6-hydroxy-3-cyclohexene-1-carboxylate => 2-Succinyl-6-hydroxy-2,4-cyclohexadiene-1-carboxylate + Pyruvate  (cytoplasm)
   Genes: G_MEE9938866__46__1

169. O-succinylbenzoate-CoA synthase (SUCBZS), EC 4.2.1.113
   2-Succinyl-6-hydroxy-2,4-cyclohexadiene-1-carboxylate => O-Succinylbenzoate + H2O  (cytoplasm)
   Genes: G_MEE9940015__46__1

170. NAD nucleosidase (NADN), EC 3.5.1.-, 3.2.2.5, 3.2.2.6
   NAD+ + H2O => H+ + ADPribose + Nicotinamide  (cytoplasm)
   Genes: G_MEE9937614__46__1

171. Nicotinamidase (NNAM), EC 3.5.1.19
   Nicotinamide + H2O => Ammonium + Nicotinate  (cytoplasm)
   Genes: G_MEE9942652__46__1

172. Nicotinic acid mononucleotide pyrophosphorylase (NAMNPP), EC 6.3.4.21
   ATP + H2O + 5-Phospho-alpha-D-ribose 1-diphosphate + Nicotinate => ADP + Phosphate + Diphosphate + Nicotinate D-ribonucleotide  (cytoplasm)
   Genes: G_MEE9938439__46__1

173. Lipoate-ATP adenylate transferase (LIPATPT), EC 6.3.1.20, 2.7.7.63
   ATP + Lipoate => Diphosphate + Lipoyl-AMP  (cytoplasm)
   Genes: G_MEE9939516__46__1

174. Biotin sulfoxide reductase (BSORx)
   H+ + NADH + D-biotin d-sulfoxide => NAD+ + H2O + Biotin  (cytoplasm)
   Genes: G_MEE9939226__46__1

175. Malonyl-CoA methyltransferase (MALCOAMT)
   S-Adenosyl-L-methionine + Malonyl CoA => Malonyl-CoA methyl ester + S-Adenosyl-L-homocysteine  (cytoplasm)
   Genes: G_MEE9941361__46__1

176. 3-Oxo-glutaryl-[ACP] methyl ester synthase (OGMEACPS)
   H+ + Malonyl-CoA methyl ester + Malonyl-[acyl-carrier protein] => 3-Oxo-glutaryl-[acyl-carrier protein] methyl ester + CoA + CO2  (cytoplasm)
   Genes: G_MEE9938461__46__1

177. 3-Oxo-glutaryl-[ACP] methyl ester reductase (OGMEACPR)
   H+ + 3-Oxo-glutaryl-[acyl-carrier protein] methyl ester + NADPH => 3-Hydroxyglutaryl-[acyl-carrier protein] methyl ester + NADP+  (cytoplasm)
   Genes: G_MEE9938463__46__1

178. 3-Oxo-glutaryl-[ACP] methyl ester dehydratase (OGMEACPD), EC 4.2.1.59
   3-Hydroxyglutaryl-[acyl-carrier protein] methyl ester => Enoylglutaryl-[acyl-carrier protein] methyl ester + H2O  (cytoplasm)
   Genes: G_MEE9939131__46__1 or G_MEE9939485__46__1

179. Enoylglutaryl-[ACP] methyl ester reductase (EGMEACPR), EC 1.3.1.10
   H+ + Enoylglutaryl-[acyl-carrier protein] methyl ester + NADPH => Glutaryl-[acyl-carrier protein] methyl ester + NADP+  (cytoplasm)
   Genes: G_MEE9941632__46__1

180. 3-Oxo-pimeloyl-[ACP] methyl ester synthase (OPMEACPS)
   H+ + Glutaryl-[acyl-carrier protein] methyl ester + Malonyl-[acyl-carrier protein] => 3-Oxo-pimeloyl-[acyl-carrier protein] methyl ester + CO2 + Acyl carrier protein  (cytoplasm)
   Genes: G_MEE9938465__46__1

181. 3-Oxo-pimeloyl-[ACP] methyl ester reductase (OPMEACPR)
   H+ + 3-Oxo-pimeloyl-[acyl-carrier protein] methyl ester + NADPH => 3-Hydroxypimeloyl-[acyl-carrier protein] methyl ester + NADP+  (cytoplasm)
   Genes: G_MEE9938463__46__1

182. 3-Oxo-pimeloyl-[ACP] methyl ester dehydratase (OPMEACPD), EC 4.2.1.59
   3-Hydroxypimeloyl-[acyl-carrier protein] methyl ester => Enoylpimeloyl-[acyl-carrier protein] methyl ester + H2O  (cytoplasm)
   Genes: G_MEE9939131__46__1 or G_MEE9939485__46__1

183. Enoylpimeloyl-[ACP] methyl ester reductase (EPMEACPR), EC 1.3.1.10
   H+ + Enoylpimeloyl-[acyl-carrier protein] methyl ester + NADPH => Pimeloyl-[acyl-carrier protein] methyl ester + NADP+  (cytoplasm)
   Genes: G_MEE9941632__46__1

184. Pimeloyl-[ACP] methyl ester esterase (PMEACPE), EC 3.1.1.85
   Pimeloyl-[acyl-carrier protein] methyl ester + H2O => Pimeloyl-[acyl-carrier protein] + Methanol  (cytoplasm)
   Genes: G_MEE9941360__46__1

185. L-aspartate oxidase (ASPO3)
   L-Aspartate + Ubiquinone-8 => H+ + Ubiquinol-8 + Iminoaspartate  (cytoplasm)

186. Quinolinate synthase (QULNS), EC 2.5.1.72
   Dihydroxyacetone phosphate + Iminoaspartate => Quinolinate + Phosphate + 2 H2O  (cytoplasm)
   Genes: G_MEE9937303__46__1

187. Nicotinate-nucleotide diphosphorylase (carboxylating) (NNDPR), EC 2.4.2.19
   2 H+ + Quinolinate + 5-Phospho-alpha-D-ribose 1-diphosphate => Diphosphate + Nicotinate D-ribonucleotide + CO2  (cytoplasm)
   Genes: G_MEE9937881__46__1

Genes: G_MEE9937051__46__1, G_MEE9938497__46__1, G_MEE9937817__46__1, G_MEE9937821__46__1, G_MEE9942017__46__1, G_MEE9937093__46__1, G_MEE9940651__46__1, G_MEE9939169__46__1, G_MEE9939330__46__1, G_MEE9942016__46__1, G_MEE9938717__46__1, G_MEE9942397__46__1, G_MEE9937444__46__1, G_MEE9939478__46__1, G_MEE9937792__46__1, G_MEE9937739__46__1, G_MEE9938617__46__1, G_MEE9938413__46__1, G_MEE9937600__46__1, G_MEE9937740__46__1, G_MEE9938219__46__1, G_MEE9937734__46__1, G_MEE9938154__46__1, G_MEE9940773__46__1, G_MEE9937268__46__1, G_MEE9942481__46__1, G_MEE9937738__46__1, G_MEE9938718__46__1, G_MEE9938401__46__1, G_MEE9937881__46__1, G_MEE9938614__46__1, G_MEE9938120__46__1, G_MEE9942028__46__1, G_MEE9937401__46__1, G_MEE9938958__46__1, G_MEE9938443__46__1, G_MEE9938221__46__1, G_MEE9942646__46__1, G_MEE9942605__46__1, G_MEE9937651__46__1, G_MEE9938675__46__1, G_MEE9941017__46__1, G_MEE9942012__46__1, G_MEE9942652__46__1, G_MEE9941374__46__1, G_MEE9938957__46__1, G_MEE9937561__46__1, G_MEE9942659__46__1, G_MEE9942014__46__1, G_MEE9937643__46__1, G_MEE9942672__46__1, G_MEE9942530__46__1, G_MEE9938719__46__1, G_MEE9940093__46__1, G_MEE9941511__46__1, G_MEE9941877__46__1, G_MEE9937666__46__1, G_MEE9938760__46__1, G_MEE9938439__46__1, G_MEE9941508__46__1, G_MEE9941636__46__1, G_MEE9939064__46__1, G_MEE9939059__46__1, G_MEE9940735__46__1, G_MEE9937647__46__1, G_MEE9937364__46__1, G_MEE9937593__46__1, G_MEE9937064__46__1, G_MEE9937409__46__1, G_MEE9937568__46__1, G_MEE9937585__46__1, G_MEE9937941__46__1, G_MEE9939197__46__1, G_MEE9939783__46__1, G_MEE9940392__46__1, G_MEE9940719__46__1, G_MEE9940781__46__1, G_MEE9937253__46__1, G_MEE9941566__46__1, G_MEE9938461__46__1, G_MEE9938463__46__1, G_MEE9938465__46__1, G_MEE9941617__46__1, G_MEE9939131__46__1, G_MEE9939485__46__1, G_MEE9938735__46__1, G_MEE9942320__46__1, G_MEE9940593__46__1, G_MEE9941366__46__1, G_MEE9940591__46__1, G_MEE9937411__46__1, G_MEE9942583__46__1, G_MEE9942409__46__1, G_MEE9942595__46__1, G_MEE9940120__46__1, G_MEE9937934__46__1, G_MEE9937601__46__1, G_MEE9937407__46__1, G_MEE9938113__46__1, G_MEE9938728__46__1, G_MEE9941375__46__1, G_MEE9938918__46__1, G_MEE9942405__46__1, G_MEE9937086__46__1, G_MEE9942096__46__1, G_MEE9938119__46__1, G_MEE9939662__46__1, G_MEE9937325__46__1, G_MEE9940592__46__1, G_MEE9938976__46__1, G_MEE9939467__46__1, G_MEE9942366__46__1, G_MEE9941648__46__1, G_MEE9940654__46__1, G_MEE9938095__46__1, G_MEE9941359__46__1, G_MEE9942056__46__1, G_MEE9938695__46__1, G_MEE9937309__46__1, G_MEE9938079__46__1, G_MEE9941658__46__1, G_MEE9938762__46__1, G_MEE9938400__46__1, G_MEE9941692__46__1, G_MEE9941682__46__1, G_MEE9941690__46__1, G_MEE9941760__46__1, G_MEE9939375__46__1, G_MEE9940044__46__1, G_MEE9941689__46__1, G_MEE9939480__46__1, G_MEE9940555__46__1, G_MEE9939179__46__1, G_MEE9941177__46__1, G_MEE9941632__46__1, G_MEE9939347__46__1, G_MEE9940015__46__1, G_MEE9939267__46__1, G_MEE9941903__46__1, G_MEE9941360__46__1, G_MEE9940871__46__1, G_MEE9938063__46__1, G_MEE9938866__46__1, G_MEE9937614__46__1, G_MEE9940042__46__1, G_MEE9941693__46__1, G_MEE9937303__46__1, G_MEE9940890__46__1, G_MEE9938173__46__1, G_MEE9939516__46__1, G_MEE9939226__46__1, G_MEE9941362__46__1, G_MEE9941361__46__1